Nmb_iTM560 (Fxe/biomodels): Purine and Pyrimidine Biosynthesis
Organism: an organism or community that the file does not name
21 reactions and 20 genes.
The model file names no subsystems; reactions are grouped by the subsystem or pathway that their identifiers have in BiGG, VMH, KEGG or MetaCyc, so a group may be only a fragment of its pathway.

1. Adenylosuccinate synthase, EC 6.3.4.4
   L-Aspartate + GTP C10H12N5O14P3 + IMP C10H11N4O8P => N6-(1,2-Dicarboxyethyl)-AMP + GDP C10H12N5O11P2 + 2 H+ + Phosphate  (cytosol)
   Genes: NMB0815

2. Adenylsuccinate lyase, EC 4.3.2.2
   N6-(1,2-Dicarboxyethyl)-AMP <=> AMP C10H12N5O7P + Fumarate  (cytosol)
   Genes: NMB0284

3. Adenylosuccinate lyase, EC 4.3.2.2
   (S)-2-[5-Amino-1-(5-phospho-D-ribosyl)imidazole-4-carboxamido]succinate <=> 5-Amino-1-(5-Phospho-D-ribosyl)imidazole-4-carboxamide + Fumarate  (cytosol)
   Genes: NMB0284

4. Phosphoribosylaminoimidazolecarboxamide formyltransferase, EC 2.1.2.3
   10-Formyltetrahydrofolate + 5-Amino-1-(5-Phospho-D-ribosyl)imidazole-4-carboxamide => 5-Formamido-1-(5-phospho-D-ribosyl)imidazole-4-carboxamide + 5,6,7,8-Tetrahydrofolate  (cytosol)
   Genes: NMB0983

5. IMP cyclohydrolase, EC 2.1.2.3, 3.5.4.10
   H2O + IMP C10H11N4O8P <=> 5-Formamido-1-(5-phospho-D-ribosyl)imidazole-4-carboxamide  (cytosol)
   Genes: NMB0983

6. Phosphoribosylaminoimidazole carboxylase (mutase rxn), EC 5.4.99.18
   5-amino-1-(5-phospho-D-ribosyl)imidazole-4-carboxylate <=> 5-phosphoribosyl-5-carboxyaminoimidazole  (cytosol)
   Genes: NMB1439

7. Aspartate carbamoyltransferase, EC 2.1.3.2
   L-Aspartate + Carbamoyl phosphate => N-Carbamoyl-L-aspartate + H+ + Phosphate  (cytosol)
   Genes: NMB0107 and NMB0106

8. Dihydroorotase, EC 3.5.2.3
   dhor_S + H2O <=> N-Carbamoyl-L-aspartate + H+  (cytosol)
   Genes: NMB0682

9. CTP synthase (glutamine), EC 6.3.4.2
   ATP C10H12N5O13P3 + L-Glutamine + H2O + UTP C9H11N2O15P3 => ADP C10H12N5O10P2 + CTP C9H12N3O14P3 + L-Glutamate + 2 H+ + Phosphate  (cytosol)
   Genes: NMB1554

10. Dihydoorotic acid dehydrogenase (quinone8)
   dhor_S + Ubiquinone-8 + 1e-07 FAD + 1e-07 FMN C17H19N4O9P => Orotate C5H3N2O4 + Ubiquinol-8  (cytosol)
   Genes: NMB0221

11. Orotate phosphoribosyltransferase, EC 2.4.2.10
   Orotidine 5'-phosphate + Diphosphate <=> Orotate C5H3N2O4 + 5-Phospho-alpha-D-ribose 1-diphosphate  (cytosol)
   Genes: NMB1874

12. Glutamine phosphoribosyldiphosphate amidotransferase, EC 2.4.2.14
   L-Glutamine + H2O + 5-Phospho-alpha-D-ribose 1-diphosphate => L-Glutamate + Diphosphate + 5-Phospho-beta-D-ribosylamine  (cytosol)
   Genes: NMB0690

13. Phosphoribosylglycinamide synthase, EC 6.3.4.13
   ATP C10H12N5O13P3 + Glycine + 5-Phospho-beta-D-ribosylamine <=> ADP C10H12N5O10P2 + N1-(5-Phospho-D-ribosyl)glycinamide + H+ + Phosphate  (cytosol)
   Genes: NMB2151

14. GAR transformylase-T, EC 2.1.2, 2.1.2.-
   ATP C10H12N5O13P3 + Formate + N1-(5-Phospho-D-ribosyl)glycinamide => ADP C10H12N5O10P2 + N2-Formyl-N1-(5-phospho-D-ribosyl)glycinamide + H+ + Phosphate  (cytosol)
   Genes: NMB1566

15. Phosphoribosylformylglycinamidine synthase, EC 6.3.5.3
   ATP C10H12N5O13P3 + N2-Formyl-N1-(5-phospho-D-ribosyl)glycinamide + L-Glutamine + H2O => ADP C10H12N5O10P2 + 2-(Formamido)-N1-(5-phospho-D-ribosyl)acetamidine + L-Glutamate + H+ + Phosphate  (cytosol)
   Genes: NMB1996

16. Phosphoribosylaminoimidazole synthase, EC 6.3.3.1
   ATP C10H12N5O13P3 + 2-(Formamido)-N1-(5-phospho-D-ribosyl)acetamidine => ADP C10H12N5O10P2 + 5-amino-1-(5-phospho-D-ribosyl)imidazole + 2 H+ + Phosphate  (cytosol)
   Genes: NMB1252

17. Phosphoribosylaminoimidazole carboxylase, EC 6.3.4.18
   5-amino-1-(5-phospho-D-ribosyl)imidazole + ATP C10H12N5O13P3 + Bicarbonate => 5-phosphoribosyl-5-carboxyaminoimidazole + ADP C10H12N5O10P2 + H+ + Phosphate  (cytosol)
   Genes: NMB1019

18. IMP dehydrogenase, EC 1.1.1.205
   H2O + IMP C10H11N4O8P + NAD+ => H+ + NADH + Xanthosine 5'-phosphate  (cytosol)
   Genes: NMB1201

19. GMP synthase, EC 6.3.5.2
   ATP C10H12N5O13P3 + L-Glutamine + H2O + Xanthosine 5'-phosphate => AMP C10H12N5O7P + L-Glutamate + GMP C10H12N5O8P + 2 H+ + Diphosphate  (cytosol)
   Genes: NMB1920

20. Orotidine-5'-phosphate decarboxylase, EC 4.1.1.23
   H+ + Orotidine 5'-phosphate => CO2 + UMP C9H11N2O9P  (cytosol)
   Genes: NMB0824

21. Phosphoribosylaminoimidazolesuccinocarboxamide synthase, EC 6.3.2.6
   5-amino-1-(5-phospho-D-ribosyl)imidazole-4-carboxylate + L-Aspartate + ATP C10H12N5O13P3 => (S)-2-[5-Amino-1-(5-phospho-D-ribosyl)imidazole-4-carboxamido]succinate + ADP C10H12N5O10P2 + H+ + Phosphate  (cytosol)
   Genes: NMB0757

Genes: NMB0284, NMB0815, NMB0983, NMB1019, NMB1439, NMB0107, NMB0106, NMB1554, NMB0221, NMB0682, NMB1566, NMB0690, NMB1920, NMB1201, NMB0824, NMB1874, NMB2151, NMB1252, NMB0757, NMB1996